Glutathione metabolism in Escherichia coli 3003
Subsystem of AGORA2 Escherichia coli 3003, a genome-scale metabolic model of Escherichia coli 3003, version 2.01. It holds 12 reactions and 23 genes.

1. Alanyl Aminopeptidase (Cys-Gly), EC 3.4.11.1, 3.4.11.2, 3.4.11.23, 3.4.13.-, 3.4.13.18
   L-cysteinylglycine + Water → L-cysteine + Glycine  (cytosol)
   Genes: (EC3003_RS01215 or WP_001018194.1) or EC3003_RS22355 or EC3003_RS12470 or EC3003_RS09655 or EC3003_RS01750 or EC3003_RS08935 or EC3003_RS13280 or (EC3003_RS08935 or EC3003_RS22520)

2. Gamma-Glutamylcysteine Synthetase, EC 6.3.2.2
   ATP + L-cysteine + L-glutamate → ADP + gamma-L-Glutamyl-L-cysteine + proton + hydrogenphosphate  (cytosol)
   Genes: WP_000611786.1 or WP_001130661.1 or EC3003_RS13925

3. Glutathione Synthetase, EC 6.3.2.3
   ATP + gamma-L-Glutamyl-L-cysteine + Glycine → ADP + Reduced glutathione + proton + hydrogenphosphate  (cytosol)
   Genes: EC3003_RS15095 or WP_000593260.1

4. Glutathione: 15-HPETE oxidoreductase
   15(S)-HPETE(1-) + 2 Reduced glutathione ⇌ Oxidized glutathione + Water + (15S)-15-Hydroxy-5,8,11-cis-13-trans-eicosatetraenoate  (cytosol)
   Genes: EC3003_RS07250 or WP_001154183.1

5. glutathione disulfide reductase, EC 1.8.1.7
   2 Reduced glutathione + Nicotinamide adenine dinucleotide phosphate ⇌ Oxidized glutathione + proton + Nicotinamide adenine dinucleotide phosphate - reduced  (cytosol)
   Genes: EC3003_RS17800

6. Glutathione Peroxidase, EC 1.11.1.9
   2 Reduced glutathione + Hydrogen peroxide → Oxidized glutathione + 2 Water  (cytosol)
   Genes: (WP_001154183.1 or EC3003_RS07250) or (WP_001154183.1 or EC3003_RS07250)

7. Glutathione:poly(4-glutamyl-cysteinyl)glycine 4-glutamylcysteinyltransferase
   (gamma-Glutamylcysteine)n-glycine + Reduced glutathione ⇌ [Glu(-Cys)]n+1-Gly + Glycine  (cytosol)
   Genes: WP_000595130.1

8. 5-Oxoproline Amidohydrolase (ATP-Hydrolysing) (Ir), EC 3.5.2.9
   5-oxoprolinate + ATP + 2 Water → ADP + L-glutamate + proton + hydrogenphosphate  (cytosol)
   Genes: WP_000105562.1 or EC3003_RS15050

9. (5-Glutamyl)-peptide:amino-acid 5-glutamyltransferase, EC 2.3.2.2
   L-3-Cyanoalanine + L-glutamate + proton ⇌ gamma-Glutamyl-beta-cyanoalanine + Water  (cytosol)
   Genes: EC3003_RS17550

10. (5-Glutamyl)-peptide:amino-acid 5-glutamyltransferase, EC 2.3.2.2
   L-3-Cyanoalanine + L-glutamate + 2 proton → gamma-Glutamyl-3-aminopropiononitrile + Carbon dioxide + Water  (cytosol)
   Genes: EC3003_RS17550

11. Gamma-glutamyltransferase, EC 2.3.2.2
   L-cysteinylglycine + L-glutamate → Reduced glutathione + Water  (cytosol)
   Genes: EC3003_RS17550

12. trypanothione:hydroperoxide oxidoreductase
   N1,N8-Bis(glutathionyl)spermidine + Hydroperoxide ⇌ Water + ROH + Trypanothione disulfide  (cytosol)
   Genes: WP_001068682.1 or WP_000152307.1